211880.31 (emmamglass/PATHGENN): Glycine, serine and threonine metabolism
Organism: Leptospira interrogans serovar Canicola
19 reactions and 25 genes.
The model file names no subsystems; reactions are grouped by the subsystem or pathway that their identifiers have in BiGG, VMH, KEGG or MetaCyc, so a group may be only a fragment of its pathway.
Identifiers like lil:LA_0693 are KEGG genes, often of other species, which seem to stand in for this genome's matching genes.

- ATP + L-Aspartate ⇌ 4-Phospho-L-aspartate + ADP in the cytosol. Aspartate Kinase (EC 2.7.2.4), encoded by lil:LA_0693.
- NADPH + H+ + 4-Phospho-L-aspartate ⇌ L-Aspartate4-semialdehyde + NADP + Phosphate in the cytosol. Aspartate-Semialdehyde Dehydrogenase (EC 1.2.1.11), encoded by lil:LB_355 or kci:CKCE_0405.
- NAD + L-Homoserine ⇌ NADH + H+ + L-Aspartate4-semialdehyde in the cytosol. Homoserine Dehydrogenase (EC 1.1.1.3), encoded by lil:LA_3638.
- NADP + L-Homoserine ⇌ NADPH + H+ + L-Aspartate4-semialdehyde in the cytosol. Homoserine Dehydrogenase (EC 1.1.1.3), encoded by lil:LA_3638.
- Aminoacetone + H2O + O2 → 2-Oxopropanal + NH3 + H2O2 in the cytosol. Aminoacetone:Oxygen Oxidoreductase(Deaminating) (EC 1.4.3.21, 1.4.3.4), encoded by cthe:Chro_2389.
- Creatine + H2O → Urea + Sarcosine in the cytosol. Creatine amidinohydrolase (EC 3.5.3.3), encoded by djj:COP05_06865.
- Ectoine + H2O ⇌ (2S)-2-acetamido-4-aminobutanoate in the cytosol. R09800 (EC 3.5.4.44), encoded by htq:FRZ44_08400.
- NAD + 3-Phosphoglycerate ⇌ 3-Phosphonooxypyruvate + NADH + H+ in the cytosol. Phosphoglycerate Dehydrogenase (EC 1.1.1.95), encoded by lil:LA_1629 or lis:LIL_12111 or fat:DVK85_06060.
- 2-Oxoglutarate + phosphoserine ⇌ L-Glutamate + 3-Phosphonooxypyruvate in the cytosol. 3Php Transaminase (EC 2.6.1.52), encoded by lil:LA_0366.
- ATP + L-Homoserine → O-Phospho-L-homoserine + ADP + H+ in the cytosol. ATP:L-homoserine O-phosphotransferase (EC 2.7.1.39), encoded by lil:LA_2134.
- H2O + O-Phospho-L-homoserine → L-Threonine + Phosphate in the cytosol. O-Phospho-L-homoserine phospho-lyase (adding water) (EC 4.2.3.1, 4.2.99.2), encoded by lil:LA_3747 or camp:CFT03427_1061.
- phosphoserine + H2O → Phosphate + L-Serine in the cytosol. L-O-Phosphoserine phosphohydrolase (EC 3.1.3.3), encoded by lis:LIL_11899.
- L-Serine + CDP-diacylglycerol ⇌ CMP + ps_BS + H+ in the cytosol. Cdp-Diacylglycerol:L-Serine 3-Phosphatidyltransferase (EC 2.7.8.8), encoded by lil:LA_1451.
- L-Serine + Tetrahydrofolate ⇌ H2O + Glycine + 5-10-Methylenetetrahydrofolate in the cytosol. 5,10-Methylenetetrahydrofolate:glycine hydroxymethyltransferase (EC 2.1.2.1), encoded by lil:LA_1409.
- Glycine + H+ + Lipoylprotein ⇌ S-Aminomethyldihydrolipoylprotein + CO2 in the cytosol. Glycine-Cleavage Complex (Lipoylprotein), Mitochondrial (EC 1.4.4.2), encoded by lis:LIL_10310.
- Tetrahydrofolate + S-Aminomethyldihydrolipoylprotein ⇌ NH3 + 5-10-Methylenetetrahydrofolate + Dihydrolipolprotein in the cytosol. S-Aminomethyldihydrolipoylprotein:(6S)-Tetrahydrofolate Aminomethyltransferase (Ammonia-Forming) (EC 2.1.2.10), encoded by lil:LA_0362.
- Dihydrolipolprotein + NAD ⇌ Lipoylprotein + NADH + H+ in the cytosol. dihydrolipoylprotein:NAD+ oxidoreductase (EC 1.8.1.4), encoded by lil:LA_2886 or lil:LA_2115 or lis:LIL_11147.
- L-Serine + Indoleglycerol phosphate ⇌ H2O + L-Tryptophan + Glyceraldehyde3-phosphate in the cytosol. Tryptophan Synthase (EC 4.2.1.20), encoded by lil:LA_3288 or lil:LA_3289.
- O2 + 2 H+ + Choline + 2 Reducedferredoxin ⇌ Betaine aldehyde + 2 H2O + 2 Oxidizedferredoxin in the cytosol. choline,reduced-ferredoxin:oxygen oxidoreductase (EC 1.14.15.7), encoded by lie:LIF_A0904.